Citric acid cycle in Enterococcus faecium UAA715
Subsystem of AGORA2 Enterococcus faecium UAA715, a genome-scale metabolic model of Enterococcus faecium UAA715, version 2.01. It holds 5 reactions and 5 genes.

reaction | equation | compartment | EC | gene rule | PMID
Malate Dehydrogenase | L-malate + NAD+ <-> H+ + NADH + Oxaloacetate | cytosol | 1.1.1.299, 1.1.1.37 | 1157454.3.1016_38.peg or 1157454.3.1506_38.peg | -
phosphoenolpyruvate carboxykinase | ATP + Oxaloacetate <-> ADP + CO2 + Phosphoenolpyruvate | cytosol | 4.1.1.49 | SIY_RS13375 | -
malic enzyme (NAD) | L-malate + NAD+ -> CO2 + NADH + Pyruvate | cytosol | 1.1.1.38 | SIY_RS14265 | -
fumarate reductase | Fumarate + Ubiquinol-8 -> Ubiquinone-8 + Succinate | cytosol | 1.3.99.1 | - | -
succinate dehydrogenase | FAD + Succinate <-> FADH2 + Fumarate | cytosol | 1.3.5.2 | SIY_RS14100 | -